One subsystem of Oleispira_sp_MAG_02_testmultiplegenomes (TheMEMOLab/SalmonMicrobialGenomeAtlas_SMGA), a genome-scale metabolic model of an organism or community that the file does not name: 3 reactions and 5 genes.

1. D-Fructose-6-phosphate D-erythrose-4-phosphate-lyase
   D-Fructose 6-phosphate + phosphate => Acetyl phosphate + D-Erythrose 4-phosphate + H2O  (cytosol)
   Genes: Oleispira_sp._MAG_02__testmultiplegenomes.RAST.CDS.2164 or Oleispira_sp._MAG_02__testmultiplegenomes.RAST.CDS.213

2. D-Fructose 1-Phosphate D-Glyceraldehyde-3-Phosphate-Lyase, EC 4.1.2.13
   D-Fructose 1-phosphate <=> Dihydroxyacetone phosphate + D-Glyceraldehyde  (cytosol)
   Genes: Oleispira_sp._MAG_02__testmultiplegenomes.RAST.CDS.1598

3. Phosphomannomutase, EC 5.4.2.8
   D-Mannose 1-phosphate <=> D-Mannose 6-phosphate  (cytosol)
   Genes: Oleispira_sp._MAG_02__testmultiplegenomes.RAST.CDS.1866 or Oleispira_sp._MAG_02__testmultiplegenomes.RAST.CDS.940

Genes: Oleispira_sp._MAG_02__testmultiplegenomes.RAST.CDS.2164, Oleispira_sp._MAG_02__testmultiplegenomes.RAST.CDS.213, Oleispira_sp._MAG_02__testmultiplegenomes.RAST.CDS.1598, Oleispira_sp._MAG_02__testmultiplegenomes.RAST.CDS.1866, Oleispira_sp._MAG_02__testmultiplegenomes.RAST.CDS.940

Subsystem: Fructose and mannose metabolism